One subsystem of EMBL GEMs Rodentibacter pneumotropicus DSM 21403, a genome-scale metabolic model of Rodentibacter pneumotropicus DSM 21403: 5 reactions and 1 gene.
The model file names no subsystems; reactions are grouped by the subsystem or pathway that their identifiers have in BiGG, VMH, KEGG or MetaCyc, so a group may be only a fragment of its pathway.

1. Dehydroshikimate dehydratase, EC 4.2.1.118
   3-Dehydroshikimate → H2O + 3,4-Dihydroxybenzoate  (cytosol)

2. Protocatechuate 3 4 dioxygenase, EC 1.13.11.3
   O2 + 3,4-Dihydroxybenzoate → 2 H+ + Cis,cis-Butadiene-1,2,4-tricarboxylate  (cytosol)

3. MUCCY kt, EC 5.5.1.2
   H+ + Cis,cis-Butadiene-1,2,4-tricarboxylate → 4-Carboxymuconolactone  (cytosol)

4. 4CMLCL kt, EC 4.1.1.44
   H+ + 4-Carboxymuconolactone → CO2 + 5-Oxo-4,5-dihydrofuran-2-acetate  (cytosol)

5. 3-oxoadipate enol-lactone hydrolase, EC 3.1.1.24
   H2O + 5-Oxo-4,5-dihydrofuran-2-acetate → H+ + 3-Oxoadipate  (cytosol)
   Genes: TR34_RS09180

Subsystem: Aromatic Compounds Degradation, B Ketoadipate pathway